Ether lipid metabolism - Enterobacter hormaechei subsp. hoffmannii ECNIH3
KEGG pathway ecla00565
Organism: Enterobacter hormaechei subsp. hoffmannii ECNIH3 (Prokaryotes > Bacteria > Enterobacteria > Enterobacter)
Genes are placed on KEGG's reference pathway by orthology. The organism may not use every step.
Class: Metabolism > Lipid metabolism

Genes:
ECNIH3_01135: phospholipase
